human (SysBioChalmers/EnzymeConstrained_humanModels): Tricarboxylic acid cycle and glyoxylate/dicarboxylate metabolism
Organism: Homo sapiens
44 reactions and 55 genes.

1. HMR_4111, EC 1.1.1.42
   oxalosuccinate → AKG + CO2  (cytosol)
   Genes: (IDH1) or (IDH2)

2. HMR_4112, EC 1.1.1.42
   oxalosuccinate → AKG + CO2  (mitochondria)
   Genes: (IDH1) or (IDH2)

3. HMR_4209, EC 1.2.4.2
   AKG + thiamin-PP → 3-carboxy-1-hydroxypropyl-ThPP + CO2  (mitochondria)
   Genes: (OGDH) or (DHTKD1) or (OGDHL)

4. HMR_6413, EC 1.2.4.2
   3-carboxy-1-hydroxypropyl-ThPP + lipoamide → S-succinyldihydrolipoamide + thiamin-PP  (mitochondria)
   Genes: (OGDH) or (DHTKD1) or (OGDHL)

5. HMR_6414, EC 2.3.1.61
   CoA + S-succinyldihydrolipoamide ⇌ dihydrolipoamide + succinyl-CoA  (mitochondria)
   Genes: (DLSTP1) or (DLST)

6. HMR_3787, EC 2.8.3.5
   acetoacetate + succinyl-CoA → acetoacetyl-CoA + succinate  (mitochondria)
   Genes: (OXCT1) or (OXCT2)

7. HMR_4147, EC 6.2.1.4
   CoA + GTP + succinate ⇌ GDP + Pi + succinyl-CoA  (mitochondria)
   Genes: (KANK1) or (SUCLA2) or (SUCLG1) or (SUCLG2)

8. HMR_4152, EC 6.2.1.5
   ADP + Pi + succinyl-CoA ⇌ ATP + CoA + succinate  (mitochondria)
   Genes: (SUCLA2) or (SUCLG1) or (SUCLG2)

9. HMR_4652, EC 1.3.5.1
   fumarate + ubiquinol ⇌ succinate + ubiquinone  (mitochondria)
   Genes: (SDHA) or (SDHB) or (SDHC) or (SDHD) or (LOC642502)

10. HMR_8743, EC 1.3.5.1
   FADH2 + fumarate ⇌ FAD + succinate  (mitochondria)
   Genes: (SDHA) or (SDHB) or (SDHC) or (SDHD) or (LOC642502)

11. HMR_5297, EC 1.2.4.2
   AKG + CoA + NAD+ → CO2 + H+ + NADH + succinyl-CoA  (mitochondria)
   Genes: (DLSTP1) or (DLD) or (OGDH) or (PDHX) or (DLST) or (DHTKD1) or (OGDHL)

12. HMR_6411, EC 1.2.4.2
   AKG + lipoamide → CO2 + S-succinyldihydrolipoamide  (mitochondria)
   Genes: (OGDH) or (DHTKD1) or (OGDHL)

13. HMR_4113, EC 1.1.1.42
   oxalosuccinate → AKG + CO2  (peroxisome)
   Genes: (IDH1) or (IDH2)

14. HMR_4149, EC 2.3.3.8
   ATP + citrate + CoA → acetyl-CoA + ADP + OAA + Pi  (cytosol)
   Genes: ACLY

15. HMR_4139, EC 1.1.1.37
   H+ + NADH + OAA ⇌ malate + NAD+  (cytosol)
   Genes: (MDH1) or (MDH1B)

16. HMR_4408, EC 4.2.1.2
   fumarate + H2O ⇌ malate  (cytosol)
   Genes: FH

17. HMR_4410, EC 4.2.1.2
   fumarate + H2O ⇌ malate  (mitochondria)
   Genes: FH

18. HMR_4141, EC 1.1.1.37
   H+ + NADH + OAA ⇌ malate + NAD+  (mitochondria)
   Genes: MDH2

19. HMR_4454, EC 4.2.1.3
   citrate ⇌ isocitrate  (cytosol)
   Genes: (ACO1) or (IREB2)

20. HMR_0710, EC 1.1.1.42
   isocitrate + NADP+ → AKG + CO2 + H+ + NADPH  (cytosol)
   Genes: (IDH1) or (IDH2)

21. HMR_4585, EC 1.1.1.42
   H+ + NADPH + oxalosuccinate ⇌ isocitrate + NADP+  (cytosol)
   Genes: (IDH1) or (IDH2)

22. HMR_4458, EC 4.2.1.3
   cis-aconitate + H2O ⇌ citrate  (mitochondria)
   Genes: (ACO2) or (ACO1)

23. HMR_4145, EC 2.3.3.1, 2.3.3.3
   citrate + CoA ⇌ acetyl-CoA + H2O + OAA  (mitochondria)
   Genes: CS

24. HMR_4456, EC 4.2.1.3
   citrate ⇌ isocitrate  (mitochondria)
   Genes: (ACO2) or (ACO1)

25. HMR_3957, EC 1.1.1.41
   isocitrate + NAD+ → AKG + CO2 + H+ + NADH  (mitochondria)
   Genes: (IDH3G) or (IDH3B) or (IDH3A)

26. HMR_3958, EC 1.1.1.42
   isocitrate + NADP+ → AKG + CO2 + H+ + NADPH  (mitochondria)
   Genes: (IDH1) or (IDH2)

27. HMR_4586, EC 1.1.1.42
   H+ + NADPH + oxalosuccinate ⇌ isocitrate + NADP+  (mitochondria)
   Genes: (IDH1) or (IDH2)

28. HMR_4588, EC 1.1.1.42
   H+ + NADH + oxalosuccinate ⇌ isocitrate + NAD+  (mitochondria)
   Genes: (IDH1) or (IDH2)

29. HMR_4589, EC 4.2.1.3
   cis-aconitate + H2O ⇌ isocitrate  (mitochondria)
   Genes: (ACO2) or (ACO1)

30. HMR_5294, EC 4.1.-.-
   citrate → acetate + OAA  (mitochondria)
   Genes: CLYBL

31. HMR_4465, EC 1.1.1.79, 1.1.1.81
   H+ + hydroxypyruvate + NADPH → glycerate + NADP+  (cytosol)
   Genes: GRHPR

32. HMR_8781
   ATP + glycerate → 2-phospho-D-glycerate + ADP  (cytosol)

33. HMR_4587, EC 1.1.1.42
   H+ + NADPH + oxalosuccinate ⇌ isocitrate + NADP+  (peroxisome)
   Genes: (IDH1) or (IDH2)

34. HMR_7706, EC 1.1.3.15
   glycolate + O2 → glyoxalate + H2O2  (peroxisome)
   Genes: (HAO1) or (HAO2)

35. HMR_7704, EC 1.1.3.15
   glyoxalate + H2O + O2 → H2O2 + oxalate  (peroxisome)
   Genes: (HAO1) or (HAO2)

36. HMR_8772, EC 2.7.1.3
   ATP + D-xylulose → ADP + D-xylulose-1-phosphate  (cytosol)
   Genes: KHK

37. HMR_8773, EC 4.1.2.13
   D-xylulose-1-phosphate ⇌ DHAP + glycolaldehyde  (cytosol)
   Genes: (ALDOC) or (ALDOB) or (ALDOA)

38. HMR_8775, EC 1.2.1.4, 1.2.1.5
   glycolaldehyde + H2O + NAD+ → glycolate + H+ + NADH  (cytosol)
   Genes: (ALDH3B1) or (ALDH3A2) or (ALDH3A1) or (ALDH3B2) or (ALDH9A1) or (ALDH7A1) or (ALDH1A3)

39. HMR_8774
   hydroxypyruvate → CO2 + glycolaldehyde  (cytosol)

40. HMR_8777
   hydroxypyruvate → CO2 + glycolaldehyde  (mitochondria)

41. HMR_8778, EC 1.2.1.3
   glycolaldehyde + H2O + NAD+ → glycolate + H+ + NADH  (mitochondria)
   Genes: (ALDH3A2) or (ALDH2) or (ALDH1B1) or (ALDH9A1) or (ALDH7A1)

42. HMR_8779
   glyoxalate + H+ + NADPH → glycolate + NADP+  (mitochondria)

43. HMR_8780, EC 1.1.1.27
   glyoxalate + H2O + NAD+ → H+ + NADH + oxalate  (cytosol)
   Genes: (LDHB) or (UEVLD) or (LDHC) or (LDHAL6A) or (LDHD) or (LDHAL6B)

44. HMR_8782, EC 1.1.1.79, 1.1.1.81
   H+ + hydroxypyruvate + NADH → glycerate + NAD+  (cytosol)
   Genes: GRHPR

Genes: IDH1, IDH2, OXCT1, OXCT2, IDH3G, IDH3B, IDH3A, MDH1, MDH1B, MDH2, CS, KANK1, SUCLA2, SUCLG1, SUCLG2, ACLY, OGDH, DHTKD1, OGDHL, FH, ACO1, IREB2, ACO2, GRHPR, SDHA, SDHB, SDHC, SDHD, LOC642502, CLYBL, DLSTP1, DLD, PDHX, DLST, HAO1, HAO2, KHK, ALDOC, ALDOB, ALDOA, ALDH3B1, ALDH3A2, ALDH3A1, ALDH3B2, ALDH9A1, ALDH7A1, ALDH1A3, ALDH2, ALDH1B1, LDHB, UEVLD, LDHC, LDHAL6A, LDHD, LDHAL6B